mbry_add_from_modelseed_3 (xinlia/BuildGEM): Methane metabolism
Organism: Methylocystis bryophila
12 reactions.
The model file names no subsystems; reactions are grouped by the subsystem or pathway that their identifiers have in BiGG, VMH, KEGG or MetaCyc, so a group may be only a fragment of its pathway.

reaction | equation | compartment | EC | gene rule | PMID
rxn00843_c0: Methane,NADH:oxygen oxidoreductase (hydroxylating) | Methane + NADH + O2 + H+ => Methanol + H2O + NAD | cytosol | 1.14.13.25 | - | -
rxn14207_c0: methanol:ferricytochrome-c oxidoreductase | 2 Cytochrome c3+ + Methanol => Formaldehyde + 2 H+ + 2 Cytochrome c2+ | cytosol | 1.1.2.7 | - | -
rxn07847_c0: rxn07847 | Formaldehyde + H4MPT => H2O + 5,10-Methylenetetrahydromethanopterin | cytosol | 4.2.1.147, 4.3.-.- | - | -
rxn07848_c0: rxn07848 | 5,10-Methylenetetrahydromethanopterin + NADP => NADPH + 5,10-Methenyltetrahydromethanopterin | cytosol | 1.5.1.- | - | -
rxn02480_c0: 5,10-Methenyltetrahydromethanopterin 10-hydrolase (decyclizing) | 5,10-Methenyltetrahydromethanopterin + H2O <=> 5-Formyl-H4MPT + H+ | cytosol | 3.5.4.27 | - | -
rxn16360_c0: methane,quinol:oxygen oxidoreductase | Reduced quinone + O2 + Methane => C15602 + H2O + Methanol | cytosol | 1.14.18.3 | - | -
rxn02431_c0: Formylmethanofuran:5,6,7,8-tetrahydromethanopterin 5-formyltransferase | Formylmethanofuran + H4MPT + H+ => Methanofuran + 5-Formyl-H4MPT | cytosol | 2.3.1.101 | - | -
rxn07849_c0: rxn07849 | H2O + Formylmethanofuran => Formate + Methanofuran | cytosol | 1.2.99.5 | - | -
rxn06294_c0: Formylmethanofuran:(acceptor) oxidoreductase | H2O + Formylmethanofuran + A => CO2 + Methanofuran + AH2 | cytosol | 1.2.99.5 | - | -
rxn15964_c0: 5,10-methylenetetrahydromethanopterin:glycine hydroxymethyltransferase | L-Serine + H4MPT => H2O + Glycine + 5,10-Methylenetetrahydromethanopterin | cytosol | 2.1.2.-, 2.1.2.1 | - | -
rxn00545_c0: ATP:D-fructose-6-phosphate 1-phosphotransferase | ATP + D-fructose-6-phosphate => D-fructose-1,6-bisphosphate + ADP + H+ | cytosol | 2.7.1.11 | - | -
rxn00786_c0: D-fructose-1,6-bisphosphate D-glyceraldehyde-3-phosphate-lyase (glycerone-phosphate-forming) | D-fructose-1,6-bisphosphate <=> Glycerone-phosphate + Glyceraldehyde3-phosphate | cytosol | 4.1.2.13 | - | -